1262888.0 (lanl/friendlyNets): genome-scale metabolic model of Eubacterium sp. CAG:274
File 1262888.0.xml in the GitHub repository lanl/friendlyNets.

The model has 905 reactions, 887 metabolites and 571 genes. Metabolites by compartment: cytosol 827, extracellular space 60.
The model file names no subsystems; reactions are grouped by the subsystem or pathway that their identifiers have in BiGG, VMH, KEGG or MetaCyc, so a group may be only a fragment of its pathway.

Subsystems (reactions, genes):
- Reactions with no subsystem: 203, 168
- Transport: 72, 65
- Exchange and demand reactions: 63, 0
- Purine metabolism: 57, 42
- Pyrimidine metabolism: 49, 29
- Porphyrin and chlorophyll metabolism: 28, 21
- Fatty acid biosynthesis: 23, 9
- Arginine and proline metabolism: 20, 14
- Phenylalanine, tyrosine and tryptophan biosynthesis: 18, 18
- Glycine, serine and threonine metabolism: 17, 18
- Alanine, aspartate and glutamate metabolism: 16, 21
- Nicotinate and nicotinamide metabolism: 16, 12
- Pantothenate and CoA biosynthesis: 15, 7
- Folate biosynthesis: 13, 11
- Cysteine and methionine metabolism: 13, 15
- Lysine biosynthesis: 13, 6
- Glycolysis / Gluconeogenesis: 13, 16
- Histidine metabolism: 11, 11
- Valine, leucine and isoleucine biosynthesis: 11, 10
- Terpenoid backbone biosynthesis: 11, 6
- Ubiquinone and other terpenoid-quinone biosynthesis: 11, 5
- Pentose and glucuronate interconversions: 10, 9
- Riboflavin metabolism: 9, 5
- Thiamine metabolism: 9, 7
- Amino sugar and nucleotide sugar metabolism: 9, 8
- Pentose phosphate pathway: 9, 9
- One carbon pool by folate: 8, 6
- Propanoate metabolism: 7, 12
- Peptidoglycan biosynthesis: 6, 4
- biotin biosynthesis I: 6, 4
- Vitamin B6 metabolism: 5, 5
- Starch and sucrose metabolism: 5, 3
- Glycerophospholipid metabolism: 5, 2
- Glyoxylate and dicarboxylate metabolism: 5, 4
- Pyruvate metabolism: 5, 6
- Streptomycin biosynthesis: 4, 6
- Phenylalanine metabolism: 4, 9
- Fructose and mannose metabolism: 4, 3
- Valine, leucine and isoleucine degradation: 4, 2
- Biotin metabolism: 4, 3
- superpathway of chorismate metabolism: 4, 1
- Citrate cycle (TCA cycle): 4, 3
- molybdenum cofactor biosynthesis: 4, 4
- Glycerolipid metabolism: 3, 5
- Nitrogen metabolism: 3, 3
- Galactose metabolism: 3, 4
- D-Glutamine and D-glutamate metabolism: 3, 3
- beta-Alanine metabolism: 3, 3
- 6-hydroxymethyl-dihydropterin diphosphate biosynthesis II (Methanocaldococcus): 3, 0
- ubiquinol-8 biosynthesis (eukaryotic): 3, 0
- glycine biosynthesis II: 3, 0
- L-methionine biosynthesis I: 3, 0
- Lysine degradation: 2, 1
- Taurine and hypotaurine metabolism: 2, 2
- Phosphonate and phosphinate metabolism: 2, 2
- Sulfur metabolism: 2, 4
- Carbon fixation in photosynthetic organisms: 2, 2
- Methane metabolism: 2, 1
- ATP biosynthesis: 2, 12
- adenosylcobalamin biosynthesis II (aerobic): 2, 1
- D-Alanine metabolism: 2, 3
- Lipopolysaccharide biosynthesis: 2, 2
- Tryptophan metabolism: 2, 1
- thiazole biosynthesis II (aerobic bacteria): 2, 3
- UDP-N-acetylmuramoyl-pentapeptide biosynthesis III (meso-diaminopimelate containing): 2, 0
- cyanophycin metabolism: 2, 0
- 2-aminoethylphosphonate degradation III: 2, 0
- S-adenosyl-L-methionine cycle I: 1, 1
- 2-deoxy-D-glucose 6-phosphate degradation: 1, 2
- poly(ribitol phosphate) wall teichoic acid biosynthesis I (B. subtilis): 1, 1
- L-lysine biosynthesis I: 1, 1
- Aminobenzoate degradation: 1, 1
- superoxide radicals degradation: 1, 1
- rubber biosynthesis: 1, 2
- Butanoate metabolism: 1, 2
- Glutathione metabolism: 1, 2
- ophiobolin F biosynthesis: 1, 1
- enterobacterial common antigen biosynthesis: 1, 1
- Selenocompound metabolism: 1, 1
- Benzoate degradation: 1, 4
- Styrene degradation: 1, 1
- 9-decynoate biosynthesis: 1, 1
- thiamine diphosphate biosynthesis I (E. coli): 1, 1
- cytidylyl molybdenum cofactor biosynthesis: 1, 1
- biotin biosynthesis II: 1, 1
- thiazole biosynthesis I (facultative anaerobic bacteria): 1, 1
- S-methyl-5'-thioadenosine degradation III: 1, 1
- methylerythritol phosphate pathway I: 1, 1
- glycogen degradation I: 1, 1
- L-lysine degradation VII: 1, 0
- trehalose biosynthesis I: 1, 0
- pyridoxal 5'-phosphate biosynthesis II: 1, 0

Biomass reaction biomass: 0.00719528 Siroheme + 0.00719528 Mn2+ + 0.0251172 Phosphatidylglycerol dioctadecanoyl + 0.0251172 phosphatidylethanolamine dioctadecanoyl + 0.00719528 Heme + 0.0251172 Stearoylcardiolipin (B. subtilis) + 0.00309563 tcam + 0.00309563 Stearoyllipoteichoic acid (n=24), linked, D-alanine substituted + 0.00719528 Cl- + 0.00719528 2-Demethylmenaquinone 8 + 0.0116907 dGTP + 0.00719528 S-Adenosyl-L-methionine + 0.409331 Glycine + 0.176189 L-Phenylalanine + RNA transcription + Protein biosynthesis + 0.161028 L-Proline + 0.00719528 Calomide + 0.00719528 Tetrahydrofolate + 0.00719528 FAD + 0.0544956 L-Tryptophan + 0.0151845 TTP + 0.0424026 GTP + 0.00309563 glycerol teichoic acid (n=45), linked, unsubstituted + 0.11104 L-Tyrosine + 0.186842 L-Threonine + 0.00309563 Stearoyllipoteichoic acid (n=24), linked, unsubstituted + 0.267561 L-Alanine + 0.00719528 Sulfate + 0.0261242 CTP + 0.00309563 Stearoyllipoteichoic acid (n=24), linked, glucose substituted + 0.261005 L-Glutamine + 41.2914 ATP + 0.00719528 NADP + 0.056954 L-Cysteine + 0.00719528 Fe2+ + 0.00719528 BIOT + 0.193398 L-Arginine + 0.00719528 Putrescine + 0.34746 L-Leucine + 0.00719528 UDP-N-acetylglucosamine + 0.00719528 CoA + 0.00719528 ACP + 0.00719528 Spermidine + 0.00309563 Stearoyllipoteichoic acid (n=24), linked, N-acetyl-D-glucosamine + 0.148326 L-Aspartate + 0.00719528 TPP + 0.00309563 glycerol teichoic acid (n=45), linked, D-ala substituted + 0.00719528 Mg + 0.00309563 Bactoprenyl diphosphate + 0.00719528 NAD + DNA replication + 0.261005 L-Glutamate + 0.00309563 Peptidoglycan polymer (n subunits) + 0.0151845 dATP + 0.00719528 FMN + 0.00719528 Ca2+ + 0.00719528 K+ + 0.216753 L-Serine + 0.00719528 GSH + 0.00719528 Zn2+ + 0.00719528 Menaquinone 8 + 0.307716 L-Valine + 0.148326 L-Asparagine + 41.257 H+ + 0.0819482 L-Histidine + 0.113498 L-Methionine + 0.0116907 dCTP + 0.00719528 Riboflavin + 0.270429 L-Isoleucine + 0.0282247 UTP + 0.00719528 5-Methyltetrahydrofolate + 0.00719528 fe3 + 0.323695 L-Lysine + 0.00719528 10-Formyltetrahydrofolate + 0.00309563 glycerol teichoic acid (n=45), linked, glucose substituted + 0.00719528 Ubiquinone-8 + 0.00719528 Co2+ + 0.00719528 Cu2+ + 0.00719528 Pyridoxal phosphate => Biomass + 0.00719528 Cobinamide + 41.2498 Phosphate + 0.00719528 apo-ACP + 0.00719528 Dimethylbenzimidazole + 41.257 ADP + 0.0123825 Peptidoglycan polymer (n-1 subunits) + 45.354 H2O + 0.184897 PPi